One subsystem of Lactobacillus buchneri DSM 20057 (Tjmoutinho/Lactobacillus), a genome-scale metabolic model of Lentilactobacillus buchneri DSM 20057: 7 reactions and 5 genes.
The model file names no subsystems; reactions are grouped by the subsystem or pathway that their identifiers have in BiGG, VMH, KEGG or MetaCyc, so a group may be only a fragment of its pathway.

reaction | equation | compartment | EC | gene rule | PMID
UDP-N-acetylmuramoyl-L-alanyl-D-glutamate:L-lysine gamma-ligase (ADP-forming) | ATP + L-Lysine + UDP-N-acetylmuramoyl-L-alanyl-D-glutamate ⇌ ADP + Phosphate + H+ + UDP-N-acetylmuramoyl-L-alanyl-D-glutamyl-L-lysine | cytosol | 6.3.2.7 | 1423728_._3_._peg_._1440 | -
Undecaprenyl-diphosphate phosphohydrolase | H2O + Bactoprenyl diphosphate → Phosphate + 2 H+ + Undecaprenylphosphate | cytosol | 3.6.1.27 | 1423728_._3_._peg_._262 | -
UDPMurAc(oyl-L-Ala-D-gamma-Glu-L-Lys-D-Ala-D-Ala):undecaprenyl-phosphate phospho-N-acetylmuramoyl-pentapeptide-transferase | Undecaprenylphosphate + UDPMurAc(oyl-L-Ala-D-gamma-Glu-L-Lys-D-Ala-D-Ala) ⇌ UMP + MurAc(oyl-L-Ala-D-gamma-Glu-L-Lys-D-Ala-D-Ala)-diphospho- undecaprenol | cytosol | 2.7.8.13 | 1423728_._3_._peg_._1252 | -
UDP-N-acetylmuramoyl-L-alanyl-gamma-D-glutamyl-meso-2,6-diaminopimeloyl-D-alanyl-D-alanine:undecaprenyl-phosphate phospho-N-acetylmuramoyl-pentapeptide-transferase | Undecaprenylphosphate + UDP-N-acetylmuramoyl-L-alanyl-D-glutamyl-6-carboxy-L-lysyl-D-alanyl- D-alanine ⇌ UMP + Undecaprenyl-diphospho-N-acetylmuramoyl-L-alanyl-D-glutamyl-meso-2-6-diaminopimeloyl-D-alanyl-D-alanine | cytosol | 2.7.8.13 | 1423728_._3_._peg_._1252 | -
UDP-N-acetyl-D-glucosamine:undecaprenyl-diphospho-N-acetylmuramoyl-L-alanyl-gamma-D-glutamyl-meso-2,6-diaminopimeloyl-D-alanyl-D-alanine 4-beta-N-acetylglucosaminlytransferase | UDP-N-acetylglucosamine + Undecaprenyl-diphospho-N-acetylmuramoyl-L-alanyl-D-glutamyl-meso-2-6-diaminopimeloyl-D-alanyl-D-alanine ⇌ UDP + Undecaprenyl-diphospho-N-acetylmuramoyl--N-acetylglucosamine-L-ala-D-glu-meso-2-6-diaminopimeloyl-D-ala-D-ala | cytosol | 2.4.1.227 | 1423728_._3_._peg_._1254 | -
UDP-N-acetyl-D-glucosamine:N-acetyl-alpha-D-muramyl(oyl-L-Ala-gamma-D-Glu-L-Lys-D-Ala-D-Ala)-diphosphoundecaprenol 4-beta-N-acetylglucosaminlytransferase | UDP-N-acetylglucosamine + MurAc(oyl-L-Ala-D-gamma-Glu-L-Lys-D-Ala-D-Ala)-diphospho- undecaprenol ⇌ UDP + Undecaprenyl-diphospho-N-acetylmuramoyl-(N-acetylglucosamine)-L-alanyl-gamma-D-glutamyl-L-lysyl-D-alanyl-D-alanine | cytosol | 2.4.1.227 | 1423728_._3_._peg_._1254 | -
Undecaprenyl-diphospho-N-acetylmuramoyl-(N-acetylglucosamine)-L-alanyl-gamma-D-glutamyl-L-lysyl-D-alanyl-D-alanine:ammonia ligase (ADP-forming) | ATP + NH3 + Undecaprenyl-diphospho-N-acetylmuramoyl-(N-acetylglucosamine)-L-alanyl-gamma-D-glutamyl-L-lysyl-D-alanyl-D-alanine → ADP + Phosphate + H+ + Undecaprenyl-diphospho-N-acetylmuramoyl-(N-acetylglucosamine)-L-alanyl-D-isoglutaminyl-L-lysyl-D-alanyl-D-alanine | cytosol | 6.3.5.- | 1423728_._3_._peg_._1431 | -

Genes: 1423728_._3_._peg_._1254, 1423728_._3_._peg_._1252, 1423728_._3_._peg_._1440, 1423728_._3_._peg_._1431, 1423728_._3_._peg_._262

Subsystem: Peptidoglycan biosynthesis